Histidine metabolism in Saccharomyces cerevisiae S288C
Subsystem of OptFlux repository model yeast_7.6, a genome-scale metabolic model of Saccharomyces cerevisiae S288C. It holds 9 reactions and 8 genes.
The model file names no subsystems; reactions are grouped by the subsystem or pathway that their identifiers have in BiGG, VMH, KEGG or MetaCyc, so a group may be only a fragment of its pathway.

- ATP + PRPP => 5-phosphoribosyl-ATP + diphosphate in the cytoplasm. ATP phosphoribosyltransferase, encoded by HIS1.
- 5-phosphoribosyl-ATP + H2O => 1-(5-phosphoribosyl)-5'-AMP + diphosphate + H+ in the cytoplasm. phosphoribosyl-ATP pyrophosphatase, encoded by HIS4.
- 1-(5-phosphoribosyl)-5'-AMP + H2O => 1-(5-phospho-D-ribosyl)-5-[(5-phospho-D-ribosylamino)methylideneamino]imidazole-4-carboxamide in the cytoplasm. phosphoribosyl-AMP cyclohydrolase, encoded by HIS4. PMID 7049842.
- 1-(5-phospho-D-ribosyl)-5-[(5-phospho-D-ribosylamino)methylideneamino]imidazole-4-carboxamide => 5-[(5-phospho-1-deoxy-D-ribulos-1-ylamino)methylideneamino]-1-(5-phospho-D-ribosyl)imidazole-4-carboxamide in the cytoplasm. 1-(5-phosphoribosyl)-5-[(5-phosphoribosylamino)methylideneamino)imidazole-4-carboxamide isomerase, encoded by HIS6.
- 5-[(5-phospho-1-deoxy-D-ribulos-1-ylamino)methylideneamino]-1-(5-phospho-D-ribosyl)imidazole-4-carboxamide + L-glutamine => AICAR + D-erythro-1-(imidazol-4-yl)glycerol 3-phosphate + H+ + L-glutamate in the cytoplasm. Imidazole-glycerol-3-phosphate synthase, encoded by HIS7.
- D-erythro-1-(imidazol-4-yl)glycerol 3-phosphate => 3-(imidazol-4-yl)-2-oxopropyl dihydrogen phosphate + H2O in the cytoplasm. imidazoleglycerol-phosphate dehydratase, encoded by HIS3.
- 3-(imidazol-4-yl)-2-oxopropyl dihydrogen phosphate + L-glutamate => 2-oxoglutarate + L-histidinol phosphate in the cytoplasm. histidinol-phosphate transaminase, encoded by HIS5.
- H2O + L-histidinol phosphate => L-histidinol + phosphate in the cytoplasm. histidinol-phosphatase, encoded by HIS2.
- L-histidine + S-adenosyl-L-methionine => H+ + N(pros)-methyl-L-histidine + S-adenosyl-L-homocysteine in the cytoplasm. hnRNP arginine N-methyltransferase, encoded by HMT1. PMID 8647869.

Genes: HIS6, HIS1, HIS2, HIS5, HMT1, HIS7, HIS3, HIS4